Alanine and Aspartate Metabolism in Achromobacter xylosoxidans
Subsystem of Achromobacter xylosoxidans GCA_003503255.1 (cristalzucsd/Achromobacter_xylosoxidans), a genome-scale metabolic model of Achromobacter xylosoxidans. It holds 9 reactions and 7 genes.
The model file names no subsystems; reactions are grouped by the subsystem or pathway that their identifiers have in BiGG, VMH, KEGG or MetaCyc, so a group may be only a fragment of its pathway.

reaction | equation | compartment | EC | gene rule | PMID
Alanine racemase | L-Alanine <-> D-Alanine | cytoplasm | 5.1.1.1 | G_RPJ87998__46__1 | -
D-Amino acid dehydrogenase | H2O + D-Alanine + FAD -> FADH2 + Ammonium + Pyruvate | cytoplasm | 1.4.99.1 | G_RPJ92559__46__1 | -
L-alanine transaminase | 2-Oxoglutarate + L-Alanine <-> L-Glutamate + Pyruvate | cytoplasm | 2.6.1.2 | G_RPJ92180__46__1 | -
Aspartate transaminase | 2-Oxoglutarate + L-Aspartate <-> L-Glutamate + Oxaloacetate | cytoplasm | 2.6.1.1 | G_RPJ91399__46__1 or G_RPJ91399__46__1 | -
L-asparaginase | H2O + L-Asparagine -> Ammonium + L-Aspartate | periplasm | 3.5.1.38, 3.5.5.4, 3.5.1.1 | G_RPJ91256__46__1 | -
L-aspartase | L-Aspartate -> Ammonium + Fumarate | cytoplasm | 4.3.1.1 | G_RPJ92002__46__1 | -
L-asparaginase | H2O + L-Asparagine -> L-Aspartate + Ammonium | cytoplasm | 3.5.1.38, 3.5.5.4, 3.5.1.1 | G_RPJ91256__46__1 | -
Asparagine synthetase | L-Aspartate + Ammonium + ATP -> H+ + Diphosphate + AMP + L-Asparagine | cytoplasm | 6.3.1.1, 6.3.5.4 | G_RPJ93801__46__1 | -
Asparagine synthase (glutamine-hydrolysing) | L-Aspartate + ATP + L-Glutamine + H2O -> H+ + Diphosphate + L-Glutamate + AMP + L-Asparagine | cytoplasm | 6.3.5.4 | G_RPJ93801__46__1 | -